Cardiolipin Biosynthesis CL(22:5(7Z,10Z,13Z,16Z,19Z)/20:4(5Z,8Z,11Z,14Z)/22:6(4Z,7Z,10Z,13Z,16Z,19Z)/22:6(4Z,7Z,10Z,13Z,16Z,19Z)) (SMP0095589, PW096610)

Organism: Rattus norvegicus
Category: Metabolic

Description:
Cardiolipin (CL) is an important component of the inner mitochondrial membrane where it constitutes about 20% of the total lipid composition. It is essential for the optimal function of numerous enzymes that are involved in mitochondrial energy metabolism (Wikipedia). Cardiolipin biosynthesis occurs mainly in the mitochondria, but there also exists an alternative synthesis route for CDP-diacylglycerol that takes place in the endoplasmic reticulum. This second route may supplement this pathway. All membrane-localized enzymes are coloured dark green in the image. First, dihydroxyacetone phosphate (or glycerone phosphate) from glycolysis is used by the cytosolic enzyme glycerol-3-phosphate dehydrogenase [NAD(+)] to synthesize sn-glycerol 3-phosphate. Second, the mitochondrial outer membrane enzyme glycerol-3-phosphate acyltransferase esterifies an acyl-group to the sn-1 position of sn-glycerol 3-phosphate to form 1-acyl-sn-glycerol 3-phosphate (lysophosphatidic acid or LPA). Third, the enzyme 1-acyl-sn-glycerol-3-phosphate acyltransferase converts LPA into phosphatidic acid (PA or 1,2-diacyl-sn-glycerol 3-phosphate) by esterifying an acyl-group to the sn-2 position of the glycerol backbone. PA is then transferred to the inner mitochondrial membrane to continue cardiolipin synthesis. Fourth, magnesium-dependent phosphatidate cytidylyltransferase catalyzes the conversion of PA into CDP-diacylglycerol. Fifth, CDP-diacylglycerol--glycerol-3-phosphate 3-phosphatidyltransferase synthesizes phosphatidylglycerophosphate (PGP). Sixth, phosphatidylglycerophosphatase and protein-tyrosine phosphatase dephosphorylates PGP to form phosphatidylglycerol (PG). Last, cardiolipin synthase catalyzes the synthesis of cardiolipin by transferring a phosphatidyl group from a second CDP-diacylglycerol to PG. It requires a divalent metal cation cofactor.

Steps:
1. NADH + Dihydroxyacetone phosphate + Hydrogen Ion => NAD + Glycerol 3-phosphate; enzyme: Glycerol-3-phosphate dehydrogenase [NAD(+)], cytoplasmic (Gpd1l)
2. Clupanodonoyl-CoA + Glycerol 3-phosphate => Coenzyme A + LPA(22:5(7Z,10Z,13Z,16Z,19Z)/0:0); enzyme: Glycerol-3-phosphate acyltransferase 2, mitochondrial (Gpat2)
3. Arachidonyl-CoA + LPA(22:5(7Z,10Z,13Z,16Z,19Z)/0:0) => Coenzyme A + PA(22:5(7Z,10Z,13Z,16Z,19Z)/20:4(5Z,8Z,11Z,14Z)); enzyme: 1-acylglycerol-3-phosphate O-acyltransferase 1
4. Transport: PA(22:5(7Z,10Z,13Z,16Z,19Z)/20:4(5Z,8Z,11Z,14Z)) [Mitochondrial Outer Membrane] => PA(22:5(7Z,10Z,13Z,16Z,19Z)/20:4(5Z,8Z,11Z,14Z)) [Mitochondrial Inner Membrane]
5. Cytidine triphosphate + PA(22:5(7Z,10Z,13Z,16Z,19Z)/20:4(5Z,8Z,11Z,14Z)) => CDP-DG(22:5(7Z,10Z,13Z,16Z,19Z)/20:4(5Z,8Z,11Z,14Z)) + Pyrophosphate; enzyme: Phosphatidate cytidylyltransferase (Cds2); EC 2.7.7.41
6. CDP-DG(22:5(7Z,10Z,13Z,16Z,19Z)/20:4(5Z,8Z,11Z,14Z)) + Glycerol 3-phosphate => Cytidine monophosphate + PGP(22:5(7Z,10Z,13Z,16Z,19Z)/20:4(5Z,8Z,11Z,14Z)); enzyme: CDP-diacylglycerol--glycerol-3-phosphate 3-phosphatidyltransferase (Pgs1); EC 2.7.8.5
7. Water + PGP(22:5(7Z,10Z,13Z,16Z,19Z)/20:4(5Z,8Z,11Z,14Z)) => PG(22:5(7Z,10Z,13Z,16Z,19Z)/20:4(5Z,8Z,11Z,14Z)) + Phosphate; enzyme: Phosphatidylglycerophosphatase and protein-tyrosine phosphatase 1 (Ptpmt1)
8. PG(22:5(7Z,10Z,13Z,16Z,19Z)/20:4(5Z,8Z,11Z,14Z)) + CDP-DG(22:6(4Z,7Z,10Z,13Z,16Z,19Z)/22:6(4Z,7Z,10Z,13Z,16Z,19Z)) => Cytidine monophosphate + CL(22:5(7Z,10Z,13Z,16Z,19Z)/20:4(5Z,8Z,11Z,14Z)/22:6(4Z,7Z,10Z,13Z,16Z,19Z)/22:6(4Z,7Z,10Z,13Z,16Z,19Z)); enzyme: Cardiolipin synthase (CMP-forming) (Crls1)

Linked pathways:
Glycolysis via Dihydroxyacetone phosphate

Proteins:
Phosphatidate cytidylyltransferase (Cds2, G3V8W2); Phosphatidylglycerophosphatase and protein-tyrosine phosphatase 1 (Ptpmt1, G3V7B6); CDP-diacylglycerol--glycerol-3-phosphate 3-phosphatidyltransferase (Pgs1, D4A5W8); Cardiolipin synthase (CMP-forming) (Crls1, Q5U2V5); Glycerol-3-phosphate dehydrogenase [NAD(+)] (Gpd1l, D3ZAP9); Glycerol-3-phosphate acyltransferase 2, mitochondrial (Gpat2, D3ZI76); 1-acylglycerol-3-phosphate O-acyltransferase 1

Metabolites:
Arachidonyl-CoA; CDP-DG(22:5(7Z,10Z,13Z,16Z,19Z)/20:4(5Z,8Z,11Z,14Z)); CDP-DG(22:6(4Z,7Z,10Z,13Z,16Z,19Z)/22:6(4Z,7Z,10Z,13Z,16Z,19Z)); CL(22:5(7Z,10Z,13Z,16Z,19Z)/20:4(5Z,8Z,11Z,14Z)/22:6(4Z,7Z,10Z,13Z,16Z,19Z)/22:6(4Z,7Z,10Z,13Z,16Z,19Z)); Clupanodonoyl-CoA; Coenzyme A; Cytidine monophosphate; Cytidine triphosphate; Dihydroxyacetone phosphate; Glycerol 3-phosphate; Hydrogen Ion; LPA(22:5(7Z,10Z,13Z,16Z,19Z)/0:0); NAD; NADH; PA(22:5(7Z,10Z,13Z,16Z,19Z)/20:4(5Z,8Z,11Z,14Z)); PG(22:5(7Z,10Z,13Z,16Z,19Z)/20:4(5Z,8Z,11Z,14Z)); PGP(22:5(7Z,10Z,13Z,16Z,19Z)/20:4(5Z,8Z,11Z,14Z)); Phosphate; Pyrophosphate; Water